Path2Models BMID000000140525: genome-scale metabolic model of Klebsiella pneumoniae subsp. pneumoniae (strain ATCC 700721 / MGH 78578)
Generated automatically from KEGG and MetaCyc with the SuBliMinaL Toolbox for the Path2Models project (PMID 24180668). The file also holds 1330 placeholder transport steps without genes, one for each metabolite, which are not listed.

The model has 1447 reactions, 2602 metabolites and 1094 genes. Metabolites by compartment: intracellular 1285, extracellular 1284, biomass 33.
The model assigns no subsystems; reactions are grouped by the KEGG pathway of their KEGG reaction, so a group may be only a fragment of its pathway. Arrows are two-way because the pipeline did not curate directions.

Subsystems (reactions, genes):
- Purine metabolism: 101, 88
- Pyrimidine metabolism: 79, 65
- Arginine and proline metabolism: 57, 59
- Porphyrin and chlorophyll metabolism: 50, 39
- Glycolysis / Gluconeogenesis: 47, 82
- Pyruvate metabolism: 47, 82
- Cysteine and methionine metabolism: 47, 42
- Amino sugar and nucleotide sugar metabolism: 44, 53
- Fatty acid biosynthesis: 43, 17
- Glycine, serine and threonine metabolism: 38, 45
- Starch and sucrose metabolism: 36, 45
- Fatty acid degradation: 35, 21
- Phenylalanine metabolism: 33, 43
- Pentose phosphate pathway: 32, 49
- Glyoxylate and dicarboxylate metabolism: 32, 43
- Phenylalanine, tyrosine and tryptophan biosynthesis: 32, 28
- Galactose metabolism: 31, 31
- Ubiquinone and other terpenoid-quinone biosynthesis: 31, 25
- Alanine, aspartate and glutamate metabolism: 30, 32
- Glycerophospholipid metabolism: 30, 29
- Methane metabolism: 29, 61
- Carbon fixation pathways in prokaryotes: 29, 78
- Fructose and mannose metabolism: 28, 58
- Benzoate degradation: 27, 43
- Folate biosynthesis: 27, 22
- Citrate cycle (TCA cycle): 26, 51
- Propanoate metabolism: 26, 36
- One carbon pool by folate: 26, 20
- Pentose and glucuronate interconversions: 25, 28
- Fatty acid elongation: 25, 13
- Aminoacyl-tRNA biosynthesis: 25, 29
- Valine, leucine and isoleucine biosynthesis: 24, 21
- Reactions with no subsystem: 23, 64
- Butanoate metabolism: 22, 47
- Valine, leucine and isoleucine degradation: 21, 22
- Tyrosine metabolism: 21, 25
- Carbon fixation in photosynthetic organisms: 20, 35
- Pantothenate and CoA biosynthesis: 20, 25
- Lipopolysaccharide biosynthesis: 20, 17
- Glutathione metabolism: 19, 20
- Xylene degradation: 19, 15
- Nicotinate and nicotinamide metabolism: 19, 18
- Biotin metabolism: 18, 17
- Vitamin B6 metabolism: 17, 10
- Terpenoid backbone biosynthesis: 16, 14
- Nitrogen metabolism: 16, 24
- Histidine metabolism: 16, 13
- Glycerolipid metabolism: 15, 22
- Lysine biosynthesis: 15, 16
- Inositol phosphate metabolism: 14, 16
- Ascorbate and aldarate metabolism: 14, 24
- Sulfur metabolism: 14, 14
- Peptidoglycan biosynthesis: 14, 11
- Thiamine metabolism: 14, 13
- Chlorocyclohexane and chlorobenzene degradation: 13, 6
- Fluorobenzoate degradation: 13, 8
- Selenocompound metabolism: 13, 16
- Riboflavin metabolism: 12, 11
- beta-Alanine metabolism: 11, 13
- Biosynthesis of unsaturated fatty acids: 10, 14
- Aminobenzoate degradation: 10, 13
- Cyanoamino acid metabolism: 10, 10
- Tryptophan metabolism: 9, 13
- Lysine degradation: 8, 14
- Taurine and hypotaurine metabolism: 8, 15
- Dioxin degradation: 8, 9
- Phosphonate and phosphinate metabolism: 8, 14
- Streptomycin biosynthesis: 8, 17
- Toluene degradation: 8, 8
- D-Glutamine and D-glutamate metabolism: 7, 10
- C5-Branched dibasic acid metabolism: 7, 16
- Chloroalkane and chloroalkene degradation: 7, 9
- Lipoic acid metabolism: 6, 3
- Tropane, piperidine and pyridine alkaloid biosynthesis: 5, 7
- alpha-Linolenic acid metabolism: 5, 3
- Geraniol degradation: 4, 5
- Caprolactam degradation: 4, 7
- Polyketide sugar unit biosynthesis: 4, 10
- Ether lipid metabolism: 4, 1
- Arachidonic acid metabolism: 4, 5
- Sphingolipid metabolism: 4, 5
- Phenylpropanoid biosynthesis: 4, 3
- Synthesis and degradation of ketone bodies: 3, 6
- Biosynthesis of siderophore group nonribosomal peptides: 3, 4
- Atrazine degradation: 3, 4
- Glucosinolate biosynthesis: 3, 3
- Isoquinoline alkaloid biosynthesis: 3, 5
- Butirosin and neomycin biosynthesis: 3, 3
- Nitrotoluene degradation: 3, 3
- Limonene and pinene degradation: 3, 4
- Novobiocin biosynthesis: 2, 5
- Styrene degradation: 2, 3
- D-Alanine metabolism: 2, 4
- Naphthalene degradation: 2, 6
- Ethylbenzene degradation: 2, 4
- Retinol metabolism: 2, 5
- Polycyclic aromatic hydrocarbon degradation: 1, 2
- Benzoxazinoid biosynthesis: 1, 1
- Biosynthesis of vancomycin group antibiotics: 1, 3
- Tetracycline biosynthesis: 1, 4
- Aflatoxin biosynthesis: 1, 4
- Biosynthesis of type II polyketide products: 1, 2
- Linoleic acid metabolism: 1, 1
- Zeatin biosynthesis: 1, 1
- Penicillin and cephalosporin biosynthesis: 1, 3
- Biosynthesis of ansamycins: 1, 7

Biomass reaction BIOMASS_REACTION: glycine + L-tyrosine zwitterion + L-aspartate(1-) + L-lysinium(1+) + L-threonine zwitterion + L-isoleucine zwitterion + L-leucine zwitterion + L-valine zwitterion + L-argininium(1+) + L-asparagine zwitterion + glutamate(1-) + L-glutamine zwitterion + L-proline + L-histidine zwitterion + L-alanine zwitterion + L-serine + L-cysteine zwitterion + L-methionine zwitterion + L-phenylalanine + L-tryptophan zwitterion + AMP + GMP(3-) + CMP + UMP(2-) + dAMP + dGMP(2-) + dCMP(2-) + dTMP + glycogen + ATP => ADP + phosphate + biomass